One subsystem of Lactobacillus sp. UBA5804 (Tjmoutinho/Lactobacillus), a genome-scale metabolic model of Lactobacillus sp. UBA5804: 3 reactions and 2 genes.
The model file names no subsystems; reactions are grouped by the subsystem or pathway that their identifiers have in BiGG, VMH, KEGG or MetaCyc, so a group may be only a fragment of its pathway.

- NAD + L-Malate <-> NADH + Oxaloacetate + H+ in the cytosol. (S)-malate:NAD+ oxidoreductase (EC 1.1.1.299, 1.1.1.37), encoded by 1946728_._3_._peg_._125 or 1946728_._3_._peg_._125.
- Lipoamide + 3-Carboxy-1-hydroxypropyl-ThPP <-> TPP + S-Succinyldihydrolipoamide in the cytosol. 3-Carboxy-1-hydroxypropyl-ThPP:lipoamde (EC 1.2.4.2), encoded by 1946728_._3_._peg_._982.
- 2-Oxoglutarate + TPP + H+ -> CO2 + 3-Carboxy-1-hydroxypropyl-ThPP in the cytosol. 2-Oxoglutarate:Thiamin diphosphate 2-oxidoreductase(decarboxylating (EC 1.2.4.2), encoded by 1946728_._3_._peg_._982.

Genes: 1946728_._3_._peg_._982, 1946728_._3_._peg_._125

Subsystem: Citrate cycle (TCA cycle)